AGORA2 Staphylococcus hominis subsp hominis ZBW5: Fatty acid synthesis
Organism: Staphylococcus hominis subsp hominis ZBW5
112 reactions and 13 genes.

reaction | equation | compartment | EC | gene rule | PMID
3OAS2M3: 2-methylpropionyl-ACPmalonyl-[acyl-carrier-protein] C-acyltransferase (decarboxylating) | 2-methylpropionyl-ACP,isobutyryl-ACP + proton + Malonyl-[acyl-carrier protein] -> 4-methyl-3-oxo-pentanoyl-ACP + acyl carrier protein + Carbon dioxide | cytosol | 2.3.1.41 | A11W_RS0108065 and A11W_RS0108060 | -
3OAR4M5: 4-methyl-3-oxo-pentanoyl-ACPNADP+ oxidoreductase | 4-methyl-3-oxo-pentanoyl-ACP + proton + Nicotinamide adenine dinucleotide phosphate - reduced <-> 4-methyl-3-hydroxy-pentanoyl-ACP + Nicotinamide adenine dinucleotide phosphate | cytosol | 1.1.1.100 | A11W_RS0100315 or A11W_RS0105720 or A11W_RS0101350 | -
3OAS3M4: 3-methylbutanoyl-ACPmalonyl-[acyl-carrier-protein] C-acyltransferase (decarboxylating) | 3-methylbutanoyl-ACP,isovaleryl-ACP + proton + Malonyl-[acyl-carrier protein] -> 5-methyl-3-oxo-hexanoyl-ACP + acyl carrier protein + Carbon dioxide | cytosol | 2.3.1.41 | A11W_RS0108065 and A11W_RS0108060 | -
3OAR5M6: 5-methyl-3-oxo-hexanoyl-ACPNADP+ oxidoreductase | 5-methyl-3-oxo-hexanoyl-ACP + proton + Nicotinamide adenine dinucleotide phosphate - reduced <-> 5-methyl-3-hydroxy-hexanoyl-ACP + Nicotinamide adenine dinucleotide phosphate | cytosol | 1.1.1.100 | A11W_RS0101350 or A11W_RS0105720 or A11W_RS0100315 | -
3HAD5M6: 5-methyl-3-hydroxy-hexanoyl-ACP hydro-lyase | 5-methyl-3-hydroxy-hexanoyl-ACP -> 5-methyl-trans-hex-2-enoyl-ACP + Water | cytosol | 4.2.1.59 | - | -
EAR5M6x: 5-methyl-trans-hex-2-enoyl-ACPNAD+ oxidoreductase (A-specific) | 5-methyl-trans-hex-2-enoyl-ACP + proton + Nicotinamide adenine dinucleotide - reduced -> 5-methyl-hexanoyl-ACP + Nicotinamide adenine dinucleotide | cytosol | 1.3.1.9 | A11W_RS0107930 | -
3OAS5M6: 5-methyl-hexanoyl-ACPmalonyl-[acyl-carrier-protein] C-acyltransferase (decarboxylating) | 5-methyl-hexanoyl-ACP + proton + Malonyl-[acyl-carrier protein] -> 7-methyl-3-oxo-octanoyl-ACP + acyl carrier protein + Carbon dioxide | cytosol | 2.3.1.41 | A11W_RS0108060 and A11W_RS0108065 | -
3OAR7M8: 7-methyl-3-oxo-octanoyl-ACPNADP+ oxidoreductase | 7-methyl-3-oxo-octanoyl-ACP + proton + Nicotinamide adenine dinucleotide phosphate - reduced <-> 7-methyl-3-hydroxy-octanoyl-ACP + Nicotinamide adenine dinucleotide phosphate | cytosol | 1.1.1.100 | A11W_RS0105720 or A11W_RS0101350 or A11W_RS0100315 | -
3HAD7M8: 7-methyl-3-hydroxy-octanoyl-ACP hydro-lyase | 7-methyl-3-hydroxy-octanoyl-ACP -> 7-methyl-trans-oct-2-enoyl-ACP + Water | cytosol | 4.2.1.59 | - | -
EAR7M8x: 7-methyl-trans-oct-2-enoyl-ACPNAD+ oxidoreductase (A-specific) | 7-methyl-trans-oct-2-enoyl-ACP + proton + Nicotinamide adenine dinucleotide - reduced -> 7-methyl-octanoyl-ACP + Nicotinamide adenine dinucleotide | cytosol | 1.3.1.9 | A11W_RS0107930 | -
3OAS7M8: 7-methyl-octanoyl-ACPmalonyl-[acyl-carrier-protein] C-acyltransferase (decarboxylating) | 7-methyl-octanoyl-ACP + proton + Malonyl-[acyl-carrier protein] -> 9-methyl-3-oxo-decanoyl-ACP + acyl carrier protein + Carbon dioxide | cytosol | 2.3.1.41 | A11W_RS0108060 and A11W_RS0108065 | -
3OAR9M10: 9-methyl-3-oxo-decanoyl-ACPNADP+ oxidoreductase | 9-methyl-3-oxo-decanoyl-ACP + proton + Nicotinamide adenine dinucleotide phosphate - reduced <-> 9-methyl-3-hydroxy-decanoyl-ACP + Nicotinamide adenine dinucleotide phosphate | cytosol | 1.1.1.100 | A11W_RS0100315 or A11W_RS0101350 or A11W_RS0105720 | -
3HAD9M10: 9-methyl-3-hydroxy-decanoyl-ACP hydro-lyase | 9-methyl-3-hydroxy-decanoyl-ACP -> 9-methyl-trans-dec-2-enoyl-ACP + Water | cytosol | 4.2.1.59 | - | -
EAR9M10x: 9-methyl-trans-dec-2-enoyl-ACPNAD+ oxidoreductase (A-specific) | 9-methyl-trans-dec-2-enoyl-ACP + proton + Nicotinamide adenine dinucleotide - reduced -> 9-methyl-decanoyl-ACP + Nicotinamide adenine dinucleotide | cytosol | 1.3.1.9 | A11W_RS0107930 | -
3OAS9M10: 9-methyl-decanoyl-ACPmalonyl-[acyl-carrier-protein] C-acyltransferase (decarboxylating) | 9-methyl-decanoyl-ACP + proton + Malonyl-[acyl-carrier protein] -> 11-methyl-3-oxo-dodecanoyl-ACP + acyl carrier protein + Carbon dioxide | cytosol | 2.3.1.41 | A11W_RS0108060 and A11W_RS0108065 | -
3OAR11M12: 11-methyl-3-oxo-dodecanoyl-ACPNADP+ oxidoreductase | 11-methyl-3-oxo-dodecanoyl-ACP + proton + Nicotinamide adenine dinucleotide phosphate - reduced <-> 11-methyl-3-hydroxy-dodecanoyl-ACP + Nicotinamide adenine dinucleotide phosphate | cytosol | 1.1.1.100 | A11W_RS0100315 or A11W_RS0105720 or A11W_RS0101350 | -
3HAD11M12: 11-methyl-3-hydroxy-dodecanoyl-ACP hydro-lyase | 11-methyl-3-hydroxy-dodecanoyl-ACP -> 11-methyl-trans-dodec-2-enoyl-ACP + Water | cytosol | 4.2.1.59 | - | -
EAR11M12x: 11-methyl-trans-dodec-2-enoyl-ACPNAD+ oxidoreductase (A-specific) | 11-methyl-trans-dodec-2-enoyl-ACP + proton + Nicotinamide adenine dinucleotide - reduced -> 11-methyl-dodecanoyl-ACP + Nicotinamide adenine dinucleotide | cytosol | 1.3.1.9 | A11W_RS0107930 | -
3OAS11M12: 11-methyl-dodecanoyl-ACPmalonyl-[acyl-carrier-protein] C-acyltransferase (decarboxylating) | 11-methyl-dodecanoyl-ACP + proton + Malonyl-[acyl-carrier protein] -> 13-methyl-3-oxo-tetra-decanoyl-ACP + acyl carrier protein + Carbon dioxide | cytosol | 2.3.1.41 | A11W_RS0108065 and A11W_RS0108060 | -
3OAR13M14: 13-methyl-3-oxo-tetra-decanoyl-ACPNADP+ oxidoreductase | 13-methyl-3-oxo-tetra-decanoyl-ACP + proton + Nicotinamide adenine dinucleotide phosphate - reduced <-> 13-methyl-3-hydroxy-tetra-decanoyl-ACP + Nicotinamide adenine dinucleotide phosphate | cytosol | 1.1.1.100 | A11W_RS0100315 or A11W_RS0105720 or A11W_RS0101350 | -
3HAD13M14: 13-methyl-3-hydroxy-tetra-decanoyl-ACP hydro-lyase | 13-methyl-3-hydroxy-tetra-decanoyl-ACP -> 13-methyl-trans-tetra-dec-2-enoyl-ACP + Water | cytosol | 4.2.1.59 | - | -
EAR13M14x: 13-methyl-trans-tetra-dec-2-enoyl-ACPNAD+ oxidoreductase (A-specific) | 13-methyl-trans-tetra-dec-2-enoyl-ACP + proton + Nicotinamide adenine dinucleotide - reduced -> 13-methyl-tetra-decanoyl-ACP + Nicotinamide adenine dinucleotide | cytosol | 1.3.1.9 | A11W_RS0107930 | -
3OAS13M14: 13-methyl-tetra-decanoyl-ACPmalonyl-[acyl-carrier-protein] C-acyltransferase (decarboxylating) | 13-methyl-tetra-decanoyl-ACP + proton + Malonyl-[acyl-carrier protein] -> 15-methyl-3-oxo-hexa-decanoyl-ACP + acyl carrier protein + Carbon dioxide | cytosol | 2.3.1.41 | A11W_RS0108065 and A11W_RS0108060 | -
3OAR15M16: 15-methyl-3-oxo-hexa-decanoyl-ACPNADP+ oxidoreductase | 15-methyl-3-oxo-hexa-decanoyl-ACP + proton + Nicotinamide adenine dinucleotide phosphate - reduced <-> 15-methyl-3-hydroxy-hexa-decanoyl-ACP + Nicotinamide adenine dinucleotide phosphate | cytosol | 1.1.1.100 | A11W_RS0100315 or A11W_RS0101350 or A11W_RS0105720 | -
3HAD15M16: 15-methyl-3-hydroxy-hexa-decanoyl-ACP hydro-lyase | 15-methyl-3-hydroxy-hexa-decanoyl-ACP -> 15-methyl-trans-hexa-dec-2-enoyl-ACP + Water | cytosol | 4.2.1.59 | - | -
EAR15M16x: 15-methyl-trans-hexa-dec-2-enoyl-ACPNAD+ oxidoreductase (A-specific) | 15-methyl-trans-hexa-dec-2-enoyl-ACP + proton + Nicotinamide adenine dinucleotide - reduced -> 15-methyl-hexa-decanoyl-ACP + Nicotinamide adenine dinucleotide | cytosol | 1.3.1.9 | A11W_RS0107930 | -
3OAS4M3O6: 4-methyl-3-oxo-hexanoyl-ACPmalonyl-[acyl-carrier-protein] C-acyltransferase (decarboxylating) | 2-methylbutanoyl-ACP,2-methylbutyryl-ACP + proton + Malonyl-[acyl-carrier protein] -> 4-methyl-3-oxo-hexanoyl-ACP + acyl carrier protein + Carbon dioxide | cytosol | 2.3.1.41 | A11W_RS0108065 and A11W_RS0108060 | -
3OAR4M6: 4-methyl-3-oxo-hexanoyl-ACPNADP+ oxidoreductase | 4-methyl-3-oxo-hexanoyl-ACP + proton + Nicotinamide adenine dinucleotide phosphate - reduced <-> 4-methyl-3-hydroxy-hexanoyl-ACP + Nicotinamide adenine dinucleotide phosphate | cytosol | 1.1.1.100 | A11W_RS0100315 or A11W_RS0105720 or A11W_RS0101350 | -
3HAD4M6: 4-methyl-3-hydroxy-hexanoyl-ACP hydro-lyase | 4-methyl-3-hydroxy-hexanoyl-ACP -> 4-methyl-trans-hex-2-enoyl-ACP + Water | cytosol | 4.2.1.59 | - | -
EAR4M6x: 4-methyl-trans-hex-2-enoyl-ACPNAD+ oxidoreductase (A-specific) | 4-methyl-trans-hex-2-enoyl-ACP + proton + Nicotinamide adenine dinucleotide - reduced -> 4-methyl-hexanoyl-ACP + Nicotinamide adenine dinucleotide | cytosol | 1.3.1.9 | A11W_RS0107930 | -
3OAS4M6: 4-methyl-hexanoyl-ACPmalonyl-[acyl-carrier-protein] C-acyltransferase (decarboxylating) | 4-methyl-hexanoyl-ACP + proton + Malonyl-[acyl-carrier protein] -> 6-methyl-3-oxo-octanoyl-ACP + acyl carrier protein + Carbon dioxide | cytosol | 2.3.1.41 | A11W_RS0108060 and A11W_RS0108065 | -
3OAR6M8: 6-methyl-3-oxo-octanoyl-ACPNADP+ oxidoreductase | 6-methyl-3-oxo-octanoyl-ACP + proton + Nicotinamide adenine dinucleotide phosphate - reduced <-> 6-methyl-3-hydroxy-octanoyl-ACP + Nicotinamide adenine dinucleotide phosphate | cytosol | 1.1.1.100 | A11W_RS0100315 or A11W_RS0101350 or A11W_RS0105720 | -
3HAD6M8: 6-methyl-3-hydroxy-octanoyl-ACP hydro-lyase | 6-methyl-3-hydroxy-octanoyl-ACP -> 6-methyl-trans-oct-2-enoyl-ACP + Water | cytosol | 4.2.1.59 | - | -
EAR6M8x: 6-methyl-trans-oct-2-enoyl-ACPNAD+ oxidoreductase (A-specific) | 6-methyl-trans-oct-2-enoyl-ACP + proton + Nicotinamide adenine dinucleotide - reduced -> 6-methyl-octanoyl-ACP + Nicotinamide adenine dinucleotide | cytosol | 1.3.1.9 | A11W_RS0107930 | -
3OAS6M8: 6-methyl-octanoyl-ACPmalonyl-[acyl-carrier-protein] C-acyltransferase (decarboxylating) | 6-methyl-octanoyl-ACP + proton + Malonyl-[acyl-carrier protein] -> 8-methyl-3-oxo-decanoyl-ACP + acyl carrier protein + Carbon dioxide | cytosol | 2.3.1.41 | A11W_RS0108060 and A11W_RS0108065 | -
3OAR8M10: 8-methyl-3-oxo-decanoyl-ACPNADP+ oxidoreductase | 8-methyl-3-oxo-decanoyl-ACP + proton + Nicotinamide adenine dinucleotide phosphate - reduced <-> 8-methyl-3-hydroxy-decanoyl-ACP + Nicotinamide adenine dinucleotide phosphate | cytosol | 1.1.1.100 | A11W_RS0100315 or A11W_RS0101350 or A11W_RS0105720 | -
3HAD8M10: 8-methyl-3-hydroxy-decanoyl-ACP hydro-lyase | 8-methyl-3-hydroxy-decanoyl-ACP -> 8-methyl-trans-dec-2-enoyl-ACP + Water | cytosol | 4.2.1.59 | - | -
EAR8M10x: 8-methyl-trans-dec-2-enoyl-ACPNAD+ oxidoreductase (A-specific) | 8-methyl-trans-dec-2-enoyl-ACP + proton + Nicotinamide adenine dinucleotide - reduced -> 8-methyl-decanoyl-ACP + Nicotinamide adenine dinucleotide | cytosol | 1.3.1.9 | A11W_RS0107930 | -
3OAS8M10: 8-methyl-decanoyl-ACPmalonyl-[acyl-carrier-protein] C-acyltransferase (decarboxylating) | 8-methyl-decanoyl-ACP + proton + Malonyl-[acyl-carrier protein] -> 10-methyl-3-oxo-dodecanoyl-ACP + acyl carrier protein + Carbon dioxide | cytosol | 2.3.1.41 | A11W_RS0108065 and A11W_RS0108060 | -
3OAR10M12: 10-methyl-3-oxo-dodecanoyl-ACPNADP+ oxidoreductase | 10-methyl-3-oxo-dodecanoyl-ACP + proton + Nicotinamide adenine dinucleotide phosphate - reduced <-> 10-methyl-3-hydroxy-dodecanoyl-ACP + Nicotinamide adenine dinucleotide phosphate | cytosol | 1.1.1.100 | A11W_RS0105720 or A11W_RS0101350 or A11W_RS0100315 | -
3HAD10M12: 10-methyl-3-hydroxy-dodecanoyl-ACP hydro-lyase | 10-methyl-3-hydroxy-dodecanoyl-ACP -> 10-methyl-trans-dodec-2-enoyl-ACP + Water | cytosol | 4.2.1.59 | - | -
EAR10M12x: 10-methyl-trans-dodec-2-enoyl-ACPNAD+ oxidoreductase (A-specific) | 10-methyl-trans-dodec-2-enoyl-ACP + proton + Nicotinamide adenine dinucleotide - reduced -> 10-methyl-dodecanoyl-ACP + Nicotinamide adenine dinucleotide | cytosol | 1.3.1.9 | A11W_RS0107930 | -
3OAS10M12: 10-methyl-dodecanoyl-ACPmalonyl-[acyl-carrier-protein] C-acyltransferase (decarboxylating) | 10-methyl-dodecanoyl-ACP + proton + Malonyl-[acyl-carrier protein] -> 12-methyl-3-oxo-tetra-decanoyl-ACP + acyl carrier protein + Carbon dioxide | cytosol | 2.3.1.41 | A11W_RS0108065 and A11W_RS0108060 | -
3OAR12M14: 12-methyl-3-oxo-tetra-decanoyl-ACPNADP+ oxidoreductase | 12-methyl-3-oxo-tetra-decanoyl-ACP + proton + Nicotinamide adenine dinucleotide phosphate - reduced <-> 12-methyl-3-hydroxy-tetra-decanoyl-ACP + Nicotinamide adenine dinucleotide phosphate | cytosol | 1.1.1.100 | A11W_RS0100315 or A11W_RS0105720 or A11W_RS0101350 | -
3HAD12M14: 12-methyl-3-hydroxy-tetra-decanoyl-ACP hydro-lyase | 12-methyl-3-hydroxy-tetra-decanoyl-ACP -> 12-methyl-trans-tetra-dec-2-enoyl-ACP + Water | cytosol | 4.2.1.59 | - | -
EAR12M14x: 12-methyl-trans-tetra-dec-2-enoyl-ACPNAD+ oxidoreductase (A-specific) | 12-methyl-trans-tetra-dec-2-enoyl-ACP + proton + Nicotinamide adenine dinucleotide - reduced -> 12-methyl-tetra-decanoyl-ACP + Nicotinamide adenine dinucleotide | cytosol | 1.3.1.9 | A11W_RS0107930 | -
3OAS12M14: 12-methyl-tetra-decanoyl-ACPmalonyl-[acyl-carrier-protein] C-acyltransferase (decarboxylating) | 12-methyl-tetra-decanoyl-ACP + proton + Malonyl-[acyl-carrier protein] -> 14-methyl-3-oxo-hexa-decanoyl-ACP + acyl carrier protein + Carbon dioxide | cytosol | 2.3.1.41 | A11W_RS0108060 and A11W_RS0108065 | -
3OAR14M16: 14-methyl-3-oxo-hexa-decanoyl-ACPNADP+ oxidoreductase | 14-methyl-3-oxo-hexa-decanoyl-ACP + proton + Nicotinamide adenine dinucleotide phosphate - reduced <-> 14-methyl-3-hydroxy-hexa-decanoyl-ACP + Nicotinamide adenine dinucleotide phosphate | cytosol | 1.1.1.100 | A11W_RS0101350 or A11W_RS0105720 or A11W_RS0100315 | -
3HAD14M16: 14-methyl-3-hydroxy-hexa-decanoyl-ACP hydro-lyase | 14-methyl-3-hydroxy-hexa-decanoyl-ACP -> 14-methyl-trans-hexa-dec-2-enoyl-ACP + Water | cytosol | 4.2.1.59 | - | -
EAR14M16x: 14-methyl-trans-hexa-dec-2-enoyl-ACPNAD+ oxidoreductase (A-specific) | 14-methyl-trans-hexa-dec-2-enoyl-ACP + proton + Nicotinamide adenine dinucleotide - reduced -> 14-methyl-hexa-decanoyl-ACP + Nicotinamide adenine dinucleotide | cytosol | 1.3.1.9 | A11W_RS0107930 | -
EAR100x: enoyl-[acyl-carrier-protein] reductase (NADH) (n-C10:0) | proton + Nicotinamide adenine dinucleotide - reduced + trans-Dec-2-enoyl-[acyl-carrier protein] -> Decanoyl-ACP (n-C10:0ACP) + Nicotinamide adenine dinucleotide | cytosol | 1.3.1.9 | A11W_RS0107930 | -
3OAS120: 3-oxoacyl-[acyl-carrier-protein] synthase (n-C12:0) | Decanoyl-ACP (n-C10:0ACP) + proton + Malonyl-[acyl-carrier protein] -> 3-Oxododecanoyl-[acyl-carrier protein] + acyl carrier protein + Carbon dioxide | cytosol | 2.3.1.41 | A11W_RS0108065 and A11W_RS0108060 | -
3OAR120: 3-oxoacyl-[acyl-carrier-protein] reductase (n-C12:0) | 3-Oxododecanoyl-[acyl-carrier protein] + proton + Nicotinamide adenine dinucleotide phosphate - reduced <-> (R)-3-Hydroxydodecanoyl-[acyl-carrier protein] + Nicotinamide adenine dinucleotide phosphate | cytosol | 1.1.1.100 | A11W_RS0100315 or A11W_RS0101350 or A11W_RS0105720 | -
EAR10M11x: 10-methyl-trans-undec-2-enoyl-ACPNAD+ oxidoreductase (A-specific) | 10-methyl-trans-undec-2-enoyl-ACP + proton + Nicotinamide adenine dinucleotide - reduced -> 10-methyl-undecanoyl-ACP + Nicotinamide adenine dinucleotide | cytosol | 1.3.1.9 | A11W_RS0107930 | -
3OAS10M11: 10-methyl-undecanoyl-ACPmalonyl-[acyl-carrier-protein] C-acyltransferase (decarboxylating) | 10-methyl-undecanoyl-ACP + proton + Malonyl-[acyl-carrier protein] -> 12-methyl-3-oxo-tridecanoyl-ACP + acyl carrier protein + Carbon dioxide | cytosol | 2.3.1.41 | A11W_RS0108065 and A11W_RS0108060 | -
3OAR12M13: 12-methyl-3-oxo-tridecanoyl-ACPNADP+ oxidoreductase | 12-methyl-3-oxo-tridecanoyl-ACP + proton + Nicotinamide adenine dinucleotide phosphate - reduced <-> 12-methyl-3-hydroxy-tridecanoyl-ACP + Nicotinamide adenine dinucleotide phosphate | cytosol | 1.1.1.100 | A11W_RS0100315 or A11W_RS0101350 or A11W_RS0105720 | -
EAR120x: enoyl-[acyl-carrier-protein] reductase (NADH) (n-C12:0) | proton + Nicotinamide adenine dinucleotide - reduced + trans-Dodec-2-enoyl-[acyl-carrier protein] -> Dodecanoyl-ACP (n-C12:0ACP) + Nicotinamide adenine dinucleotide | cytosol | 1.3.1.9 | A11W_RS0107930 | -
3OAS140: 3-oxoacyl-[acyl-carrier-protein] synthase (n-C14:0) | Dodecanoyl-ACP (n-C12:0ACP) + proton + Malonyl-[acyl-carrier protein] -> 3-Oxotetradecanoyl-[acyl-carrier protein] + acyl carrier protein + Carbon dioxide | cytosol | 2.3.1.41 | A11W_RS0108065 and A11W_RS0108060 | -
3OAR140: 3-oxoacyl-[acyl-carrier-protein] reductase (n-C14:0) | 3-Oxotetradecanoyl-[acyl-carrier protein] + proton + Nicotinamide adenine dinucleotide phosphate - reduced <-> (R)-3-Hydroxytetradecanoyl-[acyl-carrier protein] + Nicotinamide adenine dinucleotide phosphate | cytosol | 1.1.1.100 | A11W_RS0100315 or A11W_RS0105720 or A11W_RS0101350 | -
EAR12M13x: 12-methyl-trans-tridec-2-enoyl-ACPNAD+ oxidoreductase (A-specific) | 12-methyl-trans-tridec-2-enoyl-ACP + proton + Nicotinamide adenine dinucleotide - reduced -> 12-methyl-tridecanoyl-ACP + Nicotinamide adenine dinucleotide | cytosol | 1.3.1.9 | A11W_RS0107930 | -
3OAS12M13: 12-methyl-tridecanoyl-ACPmalonyl-[acyl-carrier-protein] C-acyltransferase (decarboxylating) | 12-methyl-tridecanoyl-ACP + proton + Malonyl-[acyl-carrier protein] -> 14-methyl-3-oxo-pentadecanoyl-ACP + acyl carrier protein + Carbon dioxide | cytosol | 2.3.1.41 | A11W_RS0108065 and A11W_RS0108060 | -
3OAR14M15: 14-methyl-3-oxo-pentadecanoyl-ACPNADP+ oxidoreductase | 14-methyl-3-oxo-pentadecanoyl-ACP + proton + Nicotinamide adenine dinucleotide phosphate - reduced <-> 14-methyl-3-hydroxy-pentadecanoyl-ACP + Nicotinamide adenine dinucleotide phosphate | cytosol | 1.1.1.100 | A11W_RS0100315 or A11W_RS0101350 or A11W_RS0105720 | -
EAR140x: enoyl-[acyl-carrier-protein] reductase (NADH) (n-C14:0) | proton + Nicotinamide adenine dinucleotide - reduced + trans-Tetradec-2-enoyl-[acyl-carrier protein] -> Myristoyl-ACP (n-C14:0ACP) + Nicotinamide adenine dinucleotide | cytosol | 1.3.1.9 | A11W_RS0107930 | -
3OAS160: 3-oxoacyl-[acyl-carrier-protein] synthase (n-C16:0) | proton + Malonyl-[acyl-carrier protein] + Myristoyl-ACP (n-C14:0ACP) -> 3-Oxohexadecanoyl-[acyl-carrier protein] + acyl carrier protein + Carbon dioxide | cytosol | 2.3.1.41 | A11W_RS0108065 and A11W_RS0108060 | -
3OAR160: 3-oxoacyl-[acyl-carrier-protein] reductase (n-C16:0) | 3-Oxohexadecanoyl-[acyl-carrier protein] + proton + Nicotinamide adenine dinucleotide phosphate - reduced <-> R-3-hydroxypalmitoyl-[acyl-carrier protein] + Nicotinamide adenine dinucleotide phosphate | cytosol | 1.1.1.100 | A11W_RS0101350 or A11W_RS0105720 or A11W_RS0100315 | -
EAR14M15x: 14-methyl-trans-pentadec-2-enoyl-ACPNAD+ oxidoreductase (A-specific) | 14-methyl-trans-pentadec-2-enoyl-ACP + proton + Nicotinamide adenine dinucleotide - reduced -> 14-methyl-pentadecanoyl-ACP + Nicotinamide adenine dinucleotide | cytosol | 1.3.1.9 | A11W_RS0107930 | -
EAR160x: enoyl-[acyl-carrier-protein] reductase (NADH) (n-C16:0) | proton + Nicotinamide adenine dinucleotide - reduced + trans-Hexadec-2-enoyl-[acyl-carrier protein] -> Nicotinamide adenine dinucleotide + Palmitoyl-ACP (n-C16:0ACP) | cytosol | 1.3.1.9 | A11W_RS0107930 | -
3OAS180: 3-oxoacyl-[acyl-carrier-protein] synthase (n-C18:0) | proton + Malonyl-[acyl-carrier protein] + Palmitoyl-ACP (n-C16:0ACP) -> 3-Oxooctadecanoyl-[acyl-carrier protein] + acyl carrier protein + Carbon dioxide | cytosol | 2.3.1.41 | A11W_RS0108060 and A11W_RS0108065 | -
3OAR180: 3-oxoacyl-[acyl-carrier-protein] reductase (n-C18:0) | 3-Oxooctadecanoyl-[acyl-carrier protein] + proton + Nicotinamide adenine dinucleotide phosphate - reduced <-> (R)-3-Hydroxyoctadecanoyl-[acyl-carrier protein] + Nicotinamide adenine dinucleotide phosphate | cytosol | 1.1.1.100 | A11W_RS0105720 or A11W_RS0101350 or A11W_RS0100315 | -
EAR180x: enoyl-[acyl-carrier-protein] reductase (NADH) (n-C18:0) | proton + Nicotinamide adenine dinucleotide - reduced + trans-octadec-2-enoyl-[acyl-carrier protein] -> Nicotinamide adenine dinucleotide + Octadecanoyl-ACP (n-C18:0ACP) | cytosol | 1.3.1.9 | A11W_RS0107930 | -
EAR40x: enoyl-[acyl-carrier-protein] reductase (NADH) (n-C4:0) | But-2-enoyl-[acyl-carrier protein] + proton + Nicotinamide adenine dinucleotide - reduced -> Butyryl-ACP (n-C4:0ACP) + Nicotinamide adenine dinucleotide | cytosol | 1.3.1.9 | A11W_RS0107930 | -
3OAS60: 3-oxoacyl-[acyl-carrier-protein] synthase (n-C6:0) | Butyryl-ACP (n-C4:0ACP) + proton + Malonyl-[acyl-carrier protein] -> 3-Oxohexanoyl-[acyl-carrier protein] + acyl carrier protein + Carbon dioxide | cytosol | 2.3.1.41 | A11W_RS0108065 and A11W_RS0108060 | -
3OAR60: 3-oxoacyl-[acyl-carrier-protein] reductase (n-C6:0) | 3-Oxohexanoyl-[acyl-carrier protein] + proton + Nicotinamide adenine dinucleotide phosphate - reduced <-> (R)-3-Hydroxyhexanoyl-[acyl-carrier protein] + Nicotinamide adenine dinucleotide phosphate | cytosol | 1.1.1.100 | A11W_RS0101350 or A11W_RS0105720 or A11W_RS0100315 | -
EAR4M5x: 4-methyl-trans-pent-2-enoyl-ACPNAD+ oxidoreductase (A-specific) | 4-methyl-trans-pent-2-enoyl-ACP + proton + Nicotinamide adenine dinucleotide - reduced -> 4-methyl-pentanoyl-ACP + Nicotinamide adenine dinucleotide | cytosol | 1.3.1.9 | A11W_RS0107930 | -
3OAS4M5: 4-methyl-pentanoyl-ACPmalonyl-[acyl-carrier-protein] C-acyltransferase (decarboxylating) | 4-methyl-pentanoyl-ACP + proton + Malonyl-[acyl-carrier protein] -> 6-methyl-3-oxo-heptanoyl-ACP + acyl carrier protein + Carbon dioxide | cytosol | 2.3.1.41 | A11W_RS0108060 and A11W_RS0108065 | -
3OAR6M7: 6-methyl-3-oxo-heptanoyl-ACPNADP+ oxidoreductase | 6-methyl-3-oxo-heptanoyl-ACP + proton + Nicotinamide adenine dinucleotide phosphate - reduced <-> 6-methyl-3-hydroxy-heptanoyl-ACP + Nicotinamide adenine dinucleotide phosphate | cytosol | 1.1.1.100 | A11W_RS0101350 or A11W_RS0105720 or A11W_RS0100315 | -
EAR60x: enoyl-[acyl-carrier-protein] reductase (NADH) (n-C6:0) | proton + Nicotinamide adenine dinucleotide - reduced + trans-Hex-2-enoyl-[acyl-carrier protein] -> Hexanoyl-ACP (n-C6:0ACP) + Nicotinamide adenine dinucleotide | cytosol | 1.3.1.9 | A11W_RS0107930 | -
3OAS80: 3-oxoacyl-[acyl-carrier-protein] synthase (n-C8:0) | proton + Hexanoyl-ACP (n-C6:0ACP) + Malonyl-[acyl-carrier protein] -> 3-Oxooctanoyl-[acyl-carrier protein] + acyl carrier protein + Carbon dioxide | cytosol | 2.3.1.41 | A11W_RS0108065 and A11W_RS0108060 | -
3OAR80: 3-oxoacyl-[acyl-carrier-protein] reductase (n-C8:0) | 3-Oxooctanoyl-[acyl-carrier protein] + proton + Nicotinamide adenine dinucleotide phosphate - reduced <-> (R)-3-Hydroxyoctanoyl-[acyl-carrier protein] + Nicotinamide adenine dinucleotide phosphate | cytosol | 1.1.1.100 | A11W_RS0101350 or A11W_RS0105720 or A11W_RS0100315 | -
EAR6M7x: 6-methyl-trans-hept-2-enoyl-ACPNAD+ oxidoreductase (A-specific) | 6-methyl-trans-hept-2-enoyl-ACP + proton + Nicotinamide adenine dinucleotide - reduced -> 6-methyl-heptanoyl-ACP + Nicotinamide adenine dinucleotide | cytosol | 1.3.1.9 | A11W_RS0107930 | -
3OAS6M7: 6-methyl-heptanoyl-ACPmalonyl-[acyl-carrier-protein] C-acyltransferase (decarboxylating) | 6-methyl-heptanoyl-ACP + proton + Malonyl-[acyl-carrier protein] -> 8-methyl-3-oxo-nonanoyl-ACP + acyl carrier protein + Carbon dioxide | cytosol | 2.3.1.41 | A11W_RS0108060 and A11W_RS0108065 | -
3OAR8M9: 8-methyl-3-oxo-nonanoyl-ACPNADP+ oxidoreductase | 8-methyl-3-oxo-nonanoyl-ACP + proton + Nicotinamide adenine dinucleotide phosphate - reduced <-> 8-methyl-3-hydroxy-nonanoyl-ACP + Nicotinamide adenine dinucleotide phosphate | cytosol | 1.1.1.100 | A11W_RS0105720 or A11W_RS0101350 or A11W_RS0100315 | -
EAR80x: enoyl-[acyl-carrier-protein] reductase (NADH) (n-C8:0) | proton + Nicotinamide adenine dinucleotide - reduced + trans-Oct-2-enoyl-[acyl-carrier protein] -> Nicotinamide adenine dinucleotide + Octanoyl-ACP (n-C8:0ACP) | cytosol | 1.3.1.9 | A11W_RS0107930 | -
3OAS100: 3-oxoacyl-[acyl-carrier-protein] synthase (n-C10:0) | proton + Malonyl-[acyl-carrier protein] + Octanoyl-ACP (n-C8:0ACP) -> 3-Oxodecanoyl-[acyl-carrier protein] + acyl carrier protein + Carbon dioxide | cytosol | 2.3.1.41 | A11W_RS0108060 and A11W_RS0108065 | -
3OAR100: 3-oxoacyl-[acyl-carrier-protein] reductase (n-C10:0) | 3-Oxodecanoyl-[acyl-carrier protein] + proton + Nicotinamide adenine dinucleotide phosphate - reduced <-> (R)-3-Hydroxydecanoyl-[acyl-carrier protein] + Nicotinamide adenine dinucleotide phosphate | cytosol | 1.1.1.100 | A11W_RS0101350 or A11W_RS0105720 or A11W_RS0100315 | -
EAR8M9x: 8-methyl-trans-non-2-enoyl-ACPNAD+ oxidoreductase (A-specific) | 8-methyl-trans-non-2-enoyl-ACP + proton + Nicotinamide adenine dinucleotide - reduced -> 8-methyl-nonanoyl-ACP + Nicotinamide adenine dinucleotide | cytosol | 1.3.1.9 | A11W_RS0107930 | -
3OAS8M9: 8-methyl-nonanoyl-ACPmalonyl-[acyl-carrier-protein] C-acyltransferase (decarboxylating) | 8-methyl-nonanoyl-ACP + proton + Malonyl-[acyl-carrier protein] -> 10-methyl-3-oxo-undecanoyl-ACP + acyl carrier protein + Carbon dioxide | cytosol | 2.3.1.41 | A11W_RS0108065 and A11W_RS0108060 | -
3OAR10M11: 10-methyl-3-oxo-undecanoyl-ACPNADP+ oxidoreductase | 10-methyl-3-oxo-undecanoyl-ACP + proton + Nicotinamide adenine dinucleotide phosphate - reduced <-> 10-methyl-3-hydroxy-undecanoyl-ACP + Nicotinamide adenine dinucleotide phosphate | cytosol | 1.1.1.100 | A11W_RS0100315 or A11W_RS0105720 or A11W_RS0101350 | -
ECOAH1R: 3-hydroxyacyl-CoA ((R)-3-hydroxybutanoyl-CoA) | (R)-3-hydroxybutanoyl-CoA(4-) <-> crotonoyl-CoA(4-) + Water | cytosol | 4.2.1.55 | A11W_RS0106955 | -
FACOAL140i: Fatty-Acid- Coenzyme A Ligase (Tetradecanoate) | ATP + Coenzyme A + tetradecanoate (n-C14:0) -> AMP + Diphosphate + Tetradecanoyl-CoA (n-C14:0CoA) | cytosol | 6.2.1.3 | A11W_RS0109470 or WP_017176056.1 | -
FACOAL160i: C160 Fatty Acid Activation | ATP + Coenzyme A + Hexadecanoate (n-C16:0) -> AMP + Palmitoyl-CoA (n-C16:0CoA) + Diphosphate | cytosol | 6.2.1.3 | WP_017176056.1 or A11W_RS0109470 | -
FACOAL161: Fatty-Acid- Coenzyme A Ligase (Hexadecenoate) | ATP + Coenzyme A + Hexadecenoate (n-C16:1) <-> AMP + Hexadecenoyl-CoA (n-C16:1CoA) + Diphosphate | cytosol | - | A11W_RS0109470 or WP_017176056.1 | -
FACOAL180i: C180 Fatty Acid Activation | ATP + Coenzyme A + octadecanoate (n-C18:0) -> AMP + Diphosphate + Stearoyl-CoA (n-C18:0CoA) | cytosol | 6.2.1.3 | WP_017176056.1 or A11W_RS0109470 | -
FACOAL181i: C181 Fatty Acid Activation | ATP + Coenzyme A + octadecenoate (n-C18:1) -> AMP + Octadecenoyl-CoA (n-C18:1CoA) + Diphosphate | cytosol | 6.2.1.3 | WP_017176056.1 or A11W_RS0109470 | -
FACOALAI15: fatty-acid--CoA ligase (ANTEISO15) | ATP + Coenzyme A + Fatty acid (Anteiso-C15:0) <-> fa4coa,Anteiso-C15:0 CoA Anteisopentadecanoyl-CoA + AMP + Diphosphate | cytosol | 6.2.1.3 | A11W_RS0109470 or WP_017176056.1 | -
FACOALAI17: fatty-acid--CoA ligase (ANTEISO17) | ATP + Coenzyme A + Fatty acid (Anteiso-C17:0) <-> fa12coa,Anteiso-C17:0 CoA Anteisoheptadecanoyl-CoA + AMP + Diphosphate | cytosol | 6.2.1.3 | A11W_RS0109470 or WP_017176056.1 | -
FACOALI14: fatty-acid--CoA ligase (ISO14) | ATP + Coenzyme A + Fatty acid (Iso-C14:0) <-> AMP + fa1coa,Iso-C14:0 CoA Isotetradecanoyl-CoA + Diphosphate | cytosol | 6.2.1.3 | WP_017176056.1 or A11W_RS0109470 | -
FACOALI15: fatty-acid--CoA ligase (ISO15) | ATP + Coenzyme A + Fatty acid (Iso-C15:0) <-> AMP + fa3coa,Iso-C15:0 CoA Isopentadecanoyl-CoA + Diphosphate | cytosol | 6.2.1.3 | WP_017176056.1 or A11W_RS0109470 | -
FACOALI16: fatty-acid--CoA ligase (ISO16) | ATP + Coenzyme A + Fatty acid (iso-C16:0) <-> AMP + fa6coa,Iso-C16:0 CoA Isohexadecanoyl-CoA + Diphosphate | cytosol | 6.2.1.3 | WP_017176056.1 or A11W_RS0109470 | -
FACOALI17: fatty-acid--CoA ligase (ISO17) | ATP + Coenzyme A + Fatty acid (Iso-C17:0) <-> AMP + fa11coa, Iso-C17:0 CoA Isoheptadecanoyl-CoA + Diphosphate | cytosol | 6.2.1.3 | WP_017176056.1 or A11W_RS0109470 | -
HACD1: 3-hydroxyacyl-CoA dehydrogenase (acetoacetyl-CoA) | Acetoacetyl-CoA + proton + Nicotinamide adenine dinucleotide - reduced <-> (S)-3-hydroxybutanoyl-CoA(4-) + Nicotinamide adenine dinucleotide | cytosol | 1.1.1.35 | ((A11W_RS0106950 or A11W_RS0102365 or WP_017174916.1) and unknown gene) or (A11W_RS0106950 or WP_017174916.1 or A11W_RS0102365) | -
HACD2: 3-hydroxyacyl-CoA dehydrogenase (3-oxohexanoyl-CoA) | 3-Oxohexanoyl-CoA + proton + Nicotinamide adenine dinucleotide - reduced <-> (S)-3-Hydroxyhexanoyl-CoA + Nicotinamide adenine dinucleotide | cytosol | 1.1.1.35 | (unknown gene and (WP_017174916.1 or A11W_RS0102365 or A11W_RS0106950)) or (A11W_RS0106950 or A11W_RS0102365 or WP_017174916.1) | -
HACD3: 3-hydroxyacyl-CoA dehydrogenase (3-oxooctanoyl-CoA) | 3-Oxooctanoyl-CoA + proton + Nicotinamide adenine dinucleotide - reduced <-> (S)-3-Hydroxyoctanoyl-CoA + Nicotinamide adenine dinucleotide | cytosol | 1.1.1.35 | ((WP_017174916.1 or A11W_RS0102365 or A11W_RS0106950) and unknown gene) or (A11W_RS0102365 or WP_017174916.1 or A11W_RS0106950) | -
HACD4: 3-hydroxyacyl-CoA dehydrogenase (3-oxodecanoyl-CoA) | 3-Oxodecanoyl-CoA + proton + Nicotinamide adenine dinucleotide - reduced <-> (S)-3-Hydroxydecanoyl-CoA + Nicotinamide adenine dinucleotide | cytosol | 1.1.1.35 | ((A11W_RS0106950 or A11W_RS0102365 or WP_017174916.1) and unknown gene) or (A11W_RS0102365 or WP_017174916.1 or A11W_RS0106950) | -
HACD5: 3-hydroxyacyl-CoA dehydrogenase (3-oxododecanoyl-CoA) | 3-Oxododecanoyl-CoA + proton + Nicotinamide adenine dinucleotide - reduced <-> (S)-3-Hydroxydodecanoyl-CoA + Nicotinamide adenine dinucleotide | cytosol | 1.1.1.35 | ((A11W_RS0106950 or WP_017174916.1 or A11W_RS0102365) and unknown gene) or (A11W_RS0106950 or WP_017174916.1 or A11W_RS0102365) | -
HACD6: 3-hydroxyacyl-CoA dehydrogenase (3-oxotetradecanoyl-CoA) | 3-Oxotetradecanoyl-CoA + proton + Nicotinamide adenine dinucleotide - reduced <-> (S)-3-Hydroxytetradecanoyl-CoA + Nicotinamide adenine dinucleotide | cytosol | 1.1.1.35 | ((A11W_RS0102365 or WP_017174916.1 or A11W_RS0106950) and unknown gene) or (A11W_RS0102365 or WP_017174916.1 or A11W_RS0106950) | -
HACD7: 3-hydroxyacyl-CoA dehydrogenase (3-oxohexadecanoyl-CoA) | 3-oxopalmitoyl-CoA(4-) + proton + Nicotinamide adenine dinucleotide - reduced <-> (S)-3-Hydroxyhexadecanoyl-CoA + Nicotinamide adenine dinucleotide | cytosol | 1.1.1.35 | ((A11W_RS0102365 or WP_017174916.1 or A11W_RS0106950) and unknown gene) or (WP_017174916.1 or A11W_RS0102365 or A11W_RS0106950) | -
HACD9: 3-hydroxyacyl-CoA dehydrogenase (2-Methylacetoacetyl-CoA) | (2S,3S)-3-hydroxy-2-methylbutanoyl-CoA(4-) + Nicotinamide adenine dinucleotide <-> 2-methylacetoacetyl-CoA(4-) + proton + Nicotinamide adenine dinucleotide - reduced | cytosol | 1.1.1.35 | ((A11W_RS0106950 or A11W_RS0102365 or WP_017174916.1) and unknown gene) or (A11W_RS0106950 or A11W_RS0102365 or WP_017174916.1) | -
HADPCOADH3: 3-hydroxyadipyl-CoA dehydrogenase (NADH) | (3S)-3-Hydroxyadipyl-CoA + Nicotinamide adenine dinucleotide -> proton + Nicotinamide adenine dinucleotide - reduced + 3-Oxoadipyl-CoA | cytosol | 1.1.1.35 | (unknown gene and (A11W_RS0106950 or A11W_RS0102365 or WP_017174916.1)) or (A11W_RS0102365 or WP_017174916.1 or A11W_RS0106950) | -
KAS14: beta-ketoacyl-ACP synthase | Acetyl-ACP + proton + Malonyl-[acyl-carrier protein] -> acyl carrier protein + Acetoacetyl-ACP + Carbon dioxide | cytosol | 2.3.1.41 | A11W_RS0108065 and A11W_RS0108060 | -
3OAR40: 3-oxoacyl-[acyl-carrier-protein] reductase (n-C4:0) | Acetoacetyl-ACP + proton + Nicotinamide adenine dinucleotide phosphate - reduced <-> (3R)-3-Hydroxyacyl-[acyl-carrier protein] + Nicotinamide adenine dinucleotide phosphate | cytosol | 1.1.1.100 | A11W_RS0101350 or A11W_RS0105720 or A11W_RS0100315 | -
RE0577C: Palmitoyl Coenzyme A Hydrolase | arachidyl coenzyme A + Water <-> arachidate + Coenzyme A + proton | cytosol | - | WP_017174672.1 | -